One subsystem of Path2Models BMID000000142347, a genome-scale metabolic model of Aequorivita sublithincola (strain DSM 14238 / LMG 21431 / ACAM 643 / 9-3): 45 reactions and 23 genes.
The model assigns no subsystems; reactions are grouped by the KEGG pathway of their KEGG reaction, so a group may be only a fragment of its pathway. Arrows are two-way because the pipeline did not curate directions.

- H(+) + NADH(2-) + trans-Hexadec-2-enoyl-[acp] ⇌ NAD(+) + palmitoyl-[acyl-carrier protein] in the intracellular. Hexadecanoyl-[acyl-carrier protein]:malonyl-CoA C-acyltransferase(decarboxylating, oxoacyl- and enoyl-reducing) (EC 1.3.1.9, 2.3.1.86), encoded by Aeqsu_0051 or Aeqsu_3227.
- CO(2) + 3-Oxostearoyl-[acp] + holo-[acyl-carrier protein] ⇌ carboxyacetyl-[acyl-carrier protein] + palmitoyl-[acyl-carrier protein] in the intracellular. R07762 (EC 2.3.1.179, 2.3.1.199, 2.3.1.41), encoded by Aeqsu_1078 or Aeqsu_0924 or Aeqsu_0936.
- 2 H2O + an oxidized electron acceptor + Hexadecenoyl-[acyl-carrier protein] ⇌ AH2 + dioxygen + palmitoyl-[acyl-carrier protein] in the intracellular. R08161 (EC 1.14.19.2), encoded by Aeqsu_1101.
- Oleoyl-[acyl-carrier protein] + 2 H2O + an oxidized electron acceptor ⇌ Octadecanoyl-[acyl-carrier protein] + AH2 + dioxygen in the intracellular. Acyl-[acyl-carrier-protein],hydrogen-donor:oxygen oxidoreductase (EC 1.14.19.2), encoded by Aeqsu_1101 or Aeqsu_2596.
- H(+) + NADH(2-) + (2E)-Octadecenoyl-[acp] ⇌ Octadecanoyl-[acyl-carrier protein] + NAD(+) in the intracellular. R07765 (EC 1.3.1.93), encoded by Aeqsu_3227 or Aeqsu_0051.
- H(+) + NADH(2-) + trans-Tetradec-2-enoyl-[acp] ⇌ myristoyl-[acyl-carrier protein] + NAD(+) in the intracellular. Tetradecanoyl-[acyl-carrier protein]:malonyl-CoA C-acyltransferase(decarboxylating, oxoacyl- and enoyl-reducing) (EC 1.3.1.9, 2.3.1.86), encoded by Aeqsu_0051 or Aeqsu_3227.
- CO(2) + 3-oxopalmitoyl-[acyl-carrier protein] + holo-[acyl-carrier protein] ⇌ carboxyacetyl-[acyl-carrier protein] + myristoyl-[acyl-carrier protein] in the intracellular. Tetradecanoyl-[acyl-carrier protein]:malonyl-[acyl-carrier-protein] C-acyltransferase (decarboxylating) (EC 2.3.1.179, 2.3.1.180, 2.3.1.41, 2.3.1.85, 2.3.1.86), encoded by Aeqsu_1078 or Aeqsu_0924 or Aeqsu_0936.
- acetyl-[acyl-carrier protein] + carboxyacetyl-[acyl-carrier protein] ⇌ acetoacetyl-[acyl-carrier protein] + CO(2) + holo-[acyl-carrier protein] in the intracellular. Acyl-[acyl-carrier-protein]:malonyl-[acyl-carrier-protein] C-acyltransferase (decarboxylating) (EC 2.3.1.179, 2.3.1.180, 2.3.1.41, 2.3.1.85, 2.3.1.86), encoded by Aeqsu_0932 or Aeqsu_1129 or Aeqsu_1737 or Aeqsu_2080 or Aeqsu_0924 or Aeqsu_0936 or Aeqsu_1078.
- CoA + acetyl-[acyl-carrier protein] ⇌ acetyl-CoA(4-) + holo-[acyl-carrier protein] in the intracellular. acetyl-CoA:[acyl-carrier-protein] S-acetyltransferase (EC 2.3.1.179, 2.3.1.180, 2.3.1.38, 2.3.1.41, 2.3.1.85, 2.3.1.86), encoded by Aeqsu_0932 or Aeqsu_1129 or Aeqsu_1737 or Aeqsu_2080.
- CO(2) + 3-Oxotetradecanoyl-[acp] + holo-[acyl-carrier protein] ⇌ carboxyacetyl-[acyl-carrier protein] + a dodecanoyl-[acp] in the intracellular. dodecanoyl-[acyl-carrier-protein]:malonyl-[acyl-carrier-protein] C-acyltransferase (decarboxylating) (EC 2.3.1.179, 2.3.1.180, 2.3.1.41, 2.3.1.85, 2.3.1.86), encoded by Aeqsu_1078 or Aeqsu_0924 or Aeqsu_0936.
- H(+) + NADH(2-) + trans-Dodec-2-enoyl-[acp] ⇌ a dodecanoyl-[acp] + NAD(+) in the intracellular. Dodecanoyl-[acyl-carrier protein]:malonyl-CoA C-acyltransferase(decarboxylating, oxoacyl- and enoyl-reducing) (EC 1.3.1.9, 2.3.1.86), encoded by Aeqsu_0051 or Aeqsu_3227.
- H(+) + trans-Dodec-2-enoyl-[acp] + NADPH ⇌ NADP(+) + a dodecanoyl-[acp] in the intracellular. Dodecanoyl-[acyl-carrier protein]: malonyl-CoA C-acyltransferase(decarboxylating, oxoacyl- and enoyl-reducing and thioester-hydrolysing) (EC 1.3.1.10, 2.3.1.85), encoded by Aeqsu_0051 or Aeqsu_3227.
- H(+) + 3-Oxostearoyl-[acp] + NADPH ⇌ 3-Hydroxyoctadecanoyl-[acp] + NADP(+) in the intracellular. R07763 (EC 1.1.1.100), encoded by Aeqsu_0474 or Aeqsu_0937 or Aeqsu_2655.
- H2O + (2E)-Octadecenoyl-[acp] ⇌ 3-Hydroxyoctadecanoyl-[acp] in the intracellular. R07764 (EC 4.2.1.134), encoded by Aeqsu_0915 or Aeqsu_2710.
- H(+) + 3-oxopalmitoyl-[acyl-carrier protein] + NADPH ⇌ (3R)-3-Hydroxypalmitoyl-[acyl-carrier protein] + NADP(+) in the intracellular. (3R)-3-Hydroxypalmitoyl-[acyl-carrier-protein]:NADP+ oxidoreductase (EC 1.1.1.100, 2.3.1.85, 2.3.1.86), encoded by Aeqsu_0474 or Aeqsu_0937 or Aeqsu_2655.
- H2O + trans-Hexadec-2-enoyl-[acp] ⇌ (3R)-3-Hydroxypalmitoyl-[acyl-carrier protein] in the intracellular. (3R)-3-Hydroxypalmitoyl-[acyl-carrier-protein] hydro-lyase (EC 2.3.1.85, 2.3.1.86, 4.2.1.59, 4.2.1.61), encoded by Aeqsu_0915 or Aeqsu_2649 or Aeqsu_2710.
- H(+) + 3-Oxotetradecanoyl-[acp] + NADPH ⇌ (3R)-3-Hydroxytetradecanoyl-[acyl-carrier protein] + NADP(+) in the intracellular. (3R)-3-Hydroxytetradecanoyl-[acyl-carrier-protein]:NADP+ oxidoreductase (EC 1.1.1.100, 2.3.1.85, 2.3.1.86), encoded by Aeqsu_0474 or Aeqsu_0937 or Aeqsu_2655.
- H2O + trans-Tetradec-2-enoyl-[acp] ⇌ (3R)-3-Hydroxytetradecanoyl-[acyl-carrier protein] in the intracellular. (3R)-3-Hydroxypalmitoyl-[acyl-carrier-protein] hydro-lyase (EC 2.3.1.85, 2.3.1.86, 4.2.1.59, 4.2.1.61), encoded by Aeqsu_0915 or Aeqsu_2649 or Aeqsu_2710.
- H(+) + 3-Oxododecanoyl-[acp] + NADPH ⇌ (R)-3-Hydroxydodecanoyl-[acp] + NADP(+) in the intracellular. (3R)-3-Hydroxydodecanoyl-[acyl-carrier-protein]:NADP+ oxidoreductase (EC 1.1.1.100, 2.3.1.85, 2.3.1.86), encoded by Aeqsu_0474 or Aeqsu_0937 or Aeqsu_2655.
- H2O + trans-Dodec-2-enoyl-[acp] ⇌ (R)-3-Hydroxydodecanoyl-[acp] in the intracellular. (3R)-3-Hydroxybutanoyl-[acyl-carrier-protein] hydro-lyase (EC 2.3.1.85, 2.3.1.86, 4.2.1.58, 4.2.1.59, 4.2.1.60, 4.2.1.61), encoded by Aeqsu_0915 or Aeqsu_2649 or Aeqsu_2710.
- H(+) + 3-Oxodecanoyl-[acp] + NADPH ⇌ (3R)-3-Hydroxydecanoyl-[acyl-carrier protein] + NADP(+) in the intracellular. (3R)-3-Hydroxydecanoyl-[acyl-carrier-protein]:NADP+ oxidoreductase (EC 1.1.1.100, 2.3.1.85, 2.3.1.86), encoded by Aeqsu_0474 or Aeqsu_0937 or Aeqsu_2655.
- H2O + trans-Dec-2-enoyl-[acp] ⇌ (3R)-3-Hydroxydecanoyl-[acyl-carrier protein] in the intracellular. (3R)-3-Hydroxybutanoyl-[acyl-carrier-protein] hydro-lyase (EC 2.3.1.85, 2.3.1.86, 4.2.1.58, 4.2.1.59, 4.2.1.60, 4.2.1.61), encoded by Aeqsu_0915 or Aeqsu_2649 or Aeqsu_2710.
- H(+) + 3-Oxooctanoyl-[acp] + NADPH ⇌ (3R)-3-Hydroxyoctanoyl-[acyl-carrier protein] + NADP(+) in the intracellular. (3R)-3-Hydroxyoctanoyl-[acyl-carrier-protein]:NADP+ oxidoreductase (EC 1.1.1.100, 2.3.1.85, 2.3.1.86), encoded by Aeqsu_0474 or Aeqsu_0937 or Aeqsu_2655.
- H2O + trans-Oct-2-enoyl-[acp] ⇌ (3R)-3-Hydroxyoctanoyl-[acyl-carrier protein] in the intracellular. (3R)-3-Hydroxybutanoyl-[acyl-carrier-protein] hydro-lyase (EC 2.3.1.85, 2.3.1.86, 4.2.1.58, 4.2.1.59, 4.2.1.61), encoded by Aeqsu_0915 or Aeqsu_2649 or Aeqsu_2710.
- H(+) + 3-Oxohexanoyl-[acp] + NADPH ⇌ (R)-3-Hydroxyhexanoyl-[acp] + NADP(+) in the intracellular. (3R)-3-Hydroxyhexanoyl-[acyl-carrier-protein]:NADP+ oxidoreductase (EC 1.1.1.100, 2.3.1.85, 2.3.1.86), encoded by Aeqsu_0474 or Aeqsu_0937 or Aeqsu_2655.
- H2O + trans-Hex-2-enoyl-[acp] ⇌ (R)-3-Hydroxyhexanoyl-[acp] in the intracellular. (3R)-3-Hydroxybutanoyl-[acyl-carrier-protein] hydro-lyase (EC 2.3.1.85, 2.3.1.86, 4.2.1.58, 4.2.1.59), encoded by Aeqsu_0915 or Aeqsu_2649 or Aeqsu_2710.
- H(+) + acetoacetyl-[acyl-carrier protein] + NADPH ⇌ NADP(+) + (3R)-3-Hydroxybutanoyl-[acyl-carrier protein] in the intracellular. (3R)-3-Hydroxybutanoyl-[acyl-carrier protein]:NADP+ oxidoreductase (EC 1.1.1.100, 2.3.1.85, 2.3.1.86), encoded by Aeqsu_0474 or Aeqsu_0937 or Aeqsu_2655.
- H2O + But-2-enoyl-[acyl-carrier protein] ⇌ (3R)-3-Hydroxybutanoyl-[acyl-carrier protein] in the intracellular. (3R)-3-Hydroxybutanoyl-[acyl-carrier-protein] hydro-lyase (EC 4.2.1.58, 4.2.1.59), encoded by Aeqsu_0915 or Aeqsu_2649 or Aeqsu_2710.
- H(+) + trans-Hexadec-2-enoyl-[acp] + NADPH ⇌ NADP(+) + palmitoyl-[acyl-carrier protein] in the intracellular. Hexadecanoyl-[acyl-carrier protein:malonyl-CoA C-acyltransferase(decarboxylating, oxoacyl- and enoyl-reducing and thioester-hydrolysing) (EC 1.3.1.10, 2.3.1.85), encoded by Aeqsu_0051 or Aeqsu_3227.
- H(+) + trans-Tetradec-2-enoyl-[acp] + NADPH ⇌ NADP(+) + myristoyl-[acyl-carrier protein] in the intracellular. Tetradecanoyl-[acyl-carrier protein]:malonyl-CoA C-acyltransferase(decarboxylating, oxoacyl- and enoyl-reducing and thioester-hydrolysing) (EC 1.3.1.10, 2.3.1.85), encoded by Aeqsu_0051 or Aeqsu_3227.
- H(+) + trans-Dec-2-enoyl-[acp] + NADPH ⇌ decanoyl-[acyl-carrier protein] + NADP(+) in the intracellular. Decanoyl-[acyl-carrier protein]:malonyl-CoA C-acyltransferase(decarboxylating, oxoacyl- and enoyl-reducing and thioester-hydrolysing) (EC 1.3.1.10, 2.3.1.85), encoded by Aeqsu_0051 or Aeqsu_3227.
- H(+) + NADH(2-) + trans-Dec-2-enoyl-[acp] ⇌ decanoyl-[acyl-carrier protein] + NAD(+) in the intracellular. Decanoyl-[acyl-carrier protein]:malonyl-CoA C-acyltransferase(decarboxylating, oxoacyl- and enoyl-reducing) (EC 1.3.1.9, 2.3.1.86), encoded by Aeqsu_0051 or Aeqsu_3227.
- CO(2) + 3-Oxododecanoyl-[acp] + holo-[acyl-carrier protein] ⇌ decanoyl-[acyl-carrier protein] + carboxyacetyl-[acyl-carrier protein] in the intracellular. Decanoyl-[acyl-carrier protein]:malonyl-[acyl-carrier-protein] C-acyltransferase (decarboxylating) (EC 2.3.1.179, 2.3.1.180, 2.3.1.41, 2.3.1.85, 2.3.1.86), encoded by Aeqsu_1078 or Aeqsu_0924 or Aeqsu_0936.
- CO(2) + 3-Oxodecanoyl-[acp] + holo-[acyl-carrier protein] ⇌ carboxyacetyl-[acyl-carrier protein] + octanoyl-[acyl-carrier protein] in the intracellular. Octanoyl-[acyl-carrier protein]:malonyl-[acyl-carrier-protein] C-acyltransferase (decarboxylating) (EC 2.3.1.179, 2.3.1.180, 2.3.1.41, 2.3.1.85, 2.3.1.86), encoded by Aeqsu_1078 or Aeqsu_0924 or Aeqsu_0936.
- CO(2) + 3-Oxooctanoyl-[acp] + holo-[acyl-carrier protein] ⇌ carboxyacetyl-[acyl-carrier protein] + Hexanoyl-[acp] in the intracellular. hexanoyl-[acyl-carrier protein]:malonyl-[acyl-carrier-protein] C-acyltransferase (decarboxylating) (EC 2.3.1.179, 2.3.1.180, 2.3.1.41, 2.3.1.85, 2.3.1.86), encoded by Aeqsu_1078 or Aeqsu_0924 or Aeqsu_0936.
- H(+) + NADH(2-) + trans-Hex-2-enoyl-[acp] ⇌ Hexanoyl-[acp] + NAD(+) in the intracellular. Hexanoyl-[acyl-carrier protein]:malonyl-CoA C-acyltransferase(decarboxylating, oxoacyl- and enoyl-reducing) (EC 1.3.1.9, 2.3.1.86), encoded by Aeqsu_0051 or Aeqsu_3227.
- H(+) + trans-Hex-2-enoyl-[acp] + NADPH ⇌ Hexanoyl-[acp] + NADP(+) in the intracellular. Hexanoyl-[acyl-carrier protein]:oxoacyl- and enoyl-reducing and thioester-hydrolysing) (EC 1.3.1.10, 2.3.1.85), encoded by Aeqsu_0051 or Aeqsu_3227.
- H(+) + trans-Oct-2-enoyl-[acp] + NADPH ⇌ NADP(+) + octanoyl-[acyl-carrier protein] in the intracellular. Octanoyl-[acyl-carrier protein]:malonyl-CoA C-acyltransferase(decarboxylating, oxoacyl- and enoyl-reducing and thioester-hydrolysing) (EC 1.3.1.10, 2.3.1.85), encoded by Aeqsu_0051 or Aeqsu_3227.
- H(+) + But-2-enoyl-[acyl-carrier protein] + NADPH ⇌ Butyryl-[acp] + NADP(+) in the intracellular. Butyryl-[acyl-carrier protein]:malonyl-CoA C-acyltransferase(decarboxylating, oxoacyl- and enoyl-reducing and thioester-hydrolysing) (EC 1.3.1.10), encoded by Aeqsu_0051 or Aeqsu_3227.
- H(+) + NADH(2-) + But-2-enoyl-[acyl-carrier protein] ⇌ Butyryl-[acp] + NAD(+) in the intracellular. Butyryl-[acyl-carrier protein]:malonyl-CoA C-acyltransferase(decarboxylating, oxoacyl- and enoyl-reducing) (EC 1.3.1.9, 2.3.1.86), encoded by Aeqsu_0051 or Aeqsu_3227.
- CO(2) + 3-Oxohexanoyl-[acp] + holo-[acyl-carrier protein] ⇌ carboxyacetyl-[acyl-carrier protein] + Butyryl-[acp] in the intracellular. butyryl-[acyl-carrier protein]:malonyl-[acyl-carrier-protein] C-acyltransferase (decarboxylating) (EC 2.3.1.179, 2.3.1.180, 2.3.1.41, 2.3.1.85, 2.3.1.86), encoded by Aeqsu_1078 or Aeqsu_0924 or Aeqsu_0936.
- CoA + carboxyacetyl-[acyl-carrier protein] ⇌ malonyl-CoA(5-) + holo-[acyl-carrier protein] in the intracellular. Malonyl-CoA:[acyl-carrier-protein] S-malonyltransferase (EC 2.3.1.0, 2.3.1.39, 2.3.1.85, 2.3.1.86), encoded by Aeqsu_0720.
- H(+) + malonyl-CoA(5-) + ADP + phosphate ⇌ acetyl-CoA(4-) + ATP + bicarbonate in the intracellular. Acetyl-CoA:carbon-dioxide ligase (ADP-forming) (EC 6.4.1.2), encoded by Aeqsu_0282 or Aeqsu_0529 or Aeqsu_1127 or Aeqsu_1128.
- H(+) + NADH(2-) + trans-Oct-2-enoyl-[acp] ⇌ NAD(+) + octanoyl-[acyl-carrier protein] in the intracellular. Octanoyl-[acyl-carrier protein]:malonyl-CoA C-acyltransferase(decarboxylating, oxoacyl- and enoyl-reducing) (EC 1.3.1.9, 2.3.1.86), encoded by Aeqsu_0051 or Aeqsu_3227.
- diphosphate(3-) + AMP + palmitoyl-CoA ⇌ palmitate + CoA + ATP in the intracellular. Palmitate:CoA ligase (AMP-forming) (EC 6.2.1.12, 6.2.1.3), encoded by Aeqsu_3023.

Subsystem: Fatty acid biosynthesis